# Cardiolipin Biosynthesis CL(i-14:0/a-15:0/i-16:0/i-21:0) (SMP0061350, PW062301)

Organism: Homo sapiens
Category: Metabolite Pathway / Disease

## Reactions and transport
1. NADH + Dihydroxyacetone phosphate + Hydrogen Ion => NAD + Glycerol 3-phosphate; enzyme: Glycerol-3-phosphate dehydrogenase [NAD(+)], cytoplasmic (GPD1)
2. Isotetradecanoyl-CoA + Glycerol 3-phosphate => Coenzyme A + LPA(i-14:0/0:0); enzyme: Glycerol-3-phosphate acyltransferase 1, mitochondrial (GPAM)
3. LPA(i-14:0/0:0) + Anteisopentadecanoyl-CoA => Coenzyme A + PA(i-14:0/a-15:0); enzyme: 1-acyl-sn-glycerol-3-phosphate acyltransferase epsilon (AGPAT5)
4. Cytidine triphosphate + PA(i-14:0/a-15:0) => CDP-DG(i-14:0/a-15:0) + Pyrophosphate; enzyme: Phosphatidate cytidylyltransferase 2 (CDS2); EC 2.7.7.41
5. CDP-DG(i-14:0/a-15:0) + Glycerol 3-phosphate => Cytidine monophosphate + PGP(i-14:0/a-15:0); enzyme: CDP-diacylglycerol--glycerol-3-phosphate 3-phosphatidyltransferase, mitochondrial (PGS1); EC 2.7.8.5
6. Water + PGP(i-14:0/a-15:0) => PG(i-14:0/a-15:0) + Phosphate; enzyme: Phosphatidylglycerophosphatase and protein-tyrosine phosphatase 1 (PTPMT1)
7. CDP-DG(i-16:0/i-21:0) + PG(i-14:0/a-15:0) => Cytidine monophosphate + CL(i-14:0/a-15:0/i-16:0/i-21:0); enzyme: Cardiolipin synthase (CRLS1)

## Linked pathways
Glycolysis via Dihydroxyacetone phosphate

## Proteins
Phosphatidate cytidylyltransferase 2 (CDS2, O95674); Cardiolipin synthase (CRLS1, Q9UJA2); CDP-diacylglycerol--glycerol-3-phosphate 3-phosphatidyltransferase, mitochondrial (PGS1, Q32NB8); Glycerol-3-phosphate acyltransferase 1, mitochondrial (GPAM, Q9HCL2); Glycerol-3-phosphate dehydrogenase [NAD(+)], cytoplasmic (GPD1, P21695); Phosphatidylglycerophosphatase and protein-tyrosine phosphatase 1 (PTPMT1, Q8WUK0); 1-acyl-sn-glycerol-3-phosphate acyltransferase epsilon (AGPAT5, Q9NUQ2)

## Metabolites
Anteisopentadecanoyl-CoA; CDP-DG(i-14:0/a-15:0); CDP-DG(i-16:0/i-21:0); CL(i-14:0/a-15:0/i-16:0/i-21:0); Coenzyme A; Cytidine monophosphate; Cytidine triphosphate; Dihydroxyacetone phosphate; Glycerol 3-phosphate; Hydrogen Ion; Isotetradecanoyl-CoA; LPA(i-14:0/0:0); NAD; NADH; PA(i-14:0/a-15:0); PG(i-14:0/a-15:0); PGP(i-14:0/a-15:0); Phosphate; Pyrophosphate; Water

## Description
Cardiolipin (CL) is an important component of the inner mitochondrial membrane where it constitutes about 20% of the total lipid composition. It is essential for the optimal function of numerous enzymes that are involved in mitochondrial energy metabolism. (Wikipedia) Cardiolipin biosynthesis occurs mainly in the mitochondria, but there also exists an alternative synthesis route for CDP-diacylglycerol that takes place in the endoplasmic reticulum. This second route may supplement this pathway. All membrane-localized enzymes are coloured dark green in the image. First, dihydroxyacetone phosphate (or glycerone phosphate) from glycolysis is used by the cytosolic enzyme glycerol-3-phosphate dehydrogenase [NAD(+)] to synthesize sn-glycerol 3-phosphate. Second, the mitochondrial outer membrane enzyme glycerol-3-phosphate acyltransferase esterifies an acyl-group to the sn-1 position of sn-glycerol 3-phosphate to form 1-acyl-sn-glycerol 3-phosphate (lysophosphatidic acid or LPA). Third, the enzyme 1-acyl-sn-glycerol-3-phosphate acyltransferase converts LPA into phosphatidic acid (PA or 1,2-diacyl-sn-glycerol 3-phosphate) by esterifying an acyl-group to the sn-2 position of the glycerol backbone. PA is then transferred to the inner mitochondrial membrane to continue cardiolipin synthesis. Fourth, magnesium-dependent phosphatidate cytidylyltransferase catalyzes the conversion of PA into CDP-diacylglycerol. Fifth, CDP-diacylglycerol--glycerol-3-phosphate 3-phosphatidyltransferase synthesizes phosphatidylglycerophosphate (PGP). Sixth, phosphatidylglycerophosphatase and protein-tyrosine phosphatase dephosphorylates PGP to form phosphatidylglycerol (PG). Last, cardiolipin synthase catalyzes the synthesis of cardiolipin by transferring a phosphatidyl group from a second CDP-diacylglycerol to PG. It requires a divalent metal cation cofactor. Newly synthesized cardiolipins undergo remodeling, a process carried out by the enzyme tafazzin. A mutated tafazzin gene disrupts this post-synthetic remodeling and causes Barth syndrome (BTHS), an X-linked human disease (PMID: 16973164). BTHS patients seem to lack acyl specificity and consequently, many potential cardiolipin species can exist (PMID: 16226238).

## References
PMID 16678169, PMID 21173190, PMID 22409430, PMID 18238778, PMID 16460752, PMID 24549054, PMID 7772607, PMID 14702039, PMID 17974005